One subsystem of Path2Models BMID000000142808, a genome-scale metabolic model of Borrelia afzelii (strain PKo): 8 reactions and 4 genes.
The model assigns no subsystems; reactions are grouped by the KEGG pathway of their KEGG reaction, so a group may be only a fragment of its pathway. Arrows are two-way because the pipeline did not curate directions.

- H(+) + (6R)-5,10-methylenetetrahydrofolate + dUMP + NADPH ⇌ dTMP + NADP(+) + (6S)-5,6,7,8-tetrahydrofolate in the intracellular. 5,10-methylenetetrahydrofolate,NADPH:dUMP C-methyltransferase (EC 2.1.1.148), encoded by BafPKo_A0070. KEGG R06613.
- (6R)-5,10-methylenetetrahydrofolate + NADP(+) ⇌ (6R)-5,10-methenyltetrahydrofolate + NADPH in the intracellular. 5,10-methylenetetrahydrofolate:NADP+ oxidoreductase (EC 1.5.1.5), encoded by BafPKo_0026. KEGG R01220.
- H2O + (6R)-5,10-methenyltetrahydrofolate ⇌ H(+) + 10-formyltetrahydrofolate(2-) in the intracellular. 5,10-Methenyltetrahydrofolate 5-hydrolase (decyclizing) (EC 3.5.4.9, 6.3.4.3), encoded by BafPKo_0026. KEGG R01655.
- (6S)-5,6,7,8-tetrahydrofolate + N-formylmethionyl-tRNA(fMet) ⇌ 10-formyltetrahydrofolate(2-) + Met-tRNA(Met) in the intracellular. 10-Formyltetrahydrofolate:L-methionyl-tRNA N-formyltransferase (EC 2.1.2.9), encoded by BafPKo_0063. KEGG R03940.
- (6R)-5,10-methylenetetrahydrofolate + NAD(+) ⇌ NADH(2-) + (6R)-5,10-methenyltetrahydrofolate in the intracellular. 5,10-methylenetetrahydrofolate:NAD+ oxidoreductase (EC 1.5.1.15, 1.5.1.5), encoded by BafPKo_0026. KEGG R01218.
- (6R)-5,10-methylenetetrahydrofolate + H2O + glycine ⇌ L-serine + (6S)-5,6,7,8-tetrahydrofolate in the intracellular. 5,10-Methylenetetrahydrofolate:glycine hydroxymethyltransferase (EC 2.1.2.1), encoded by BafPKo_0618. KEGG R00945.
- D-alanine zwitterion + (6R)-5,10-methylenetetrahydrofolate + H2O ⇌ 2-methylserine zwitterion + (6S)-5,6,7,8-tetrahydrofolate in the intracellular. 5,10-Methylenetetrahydrofolate:D-alanine 2-hydroxymethyltransferase (EC 2.1.2.7), encoded by BafPKo_0618. KEGG R01225.
- NH4(+) + dihydrolipoylprotein + (6R)-5,10-methylenetetrahydrofolate ⇌ (6S)-5,6,7,8-tetrahydrofolate + S(8)-aminomethyldihydrolipoylprotein in the intracellular. S-aminomethyldihydrolipoylprotein:(6S)-tetrahydrofolate aminomethyltransferase (ammonia-forming) (EC 2.1.2.10), encoded by BafPKo_0618. KEGG R04125.

Subsystem: One carbon pool by folate